L-ascorbate biosynthesis IV (animals, D-glucuronate pathway) in Stanieria cyanosphaera
Subsystem of Stanieria-Cyanosphaera (paromita98/RECONSTRUCTION-OF-GENOME-SCALE-METABOLIC-MODEL), a genome-scale metabolic model of Stanieria cyanosphaera. It holds 5 reactions and 1 gene.

1. D-Glucono-1,5-lactone lactonohydrolase, EC 3.1.1.17, 3.1.1.18
   H2O + Gluconolactone → H+ + GLCN  (cytosol)
   Genes: NC_019748_1_1670063_1670905

2. L-Arabinono-1,5-lactone lactonohydrolase, EC 3.1.1.17, 3.1.1.18
   H2O + L-Arabinono-1,5-lactone → H+ + L-Arabinonate  (cytosol)
   Genes: NC_019748_1_1670063_1670905

3. L-Gulono-1,4-lactone lactonohydrolase, EC 3.1.1.17, 3.1.1.18
   H2O + L-Gulonolactone ⇌ H+ + Gulonate  (cytosol)
   Genes: NC_019748_1_1670063_1670905

4. epsilon-Caprolactone lactonohydrolase, EC 3.1.1.17, 3.1.1.18
   H2O + 2-Oxepanone → H+ + 6-Hydroxyhexanoate  (cytosol)
   Genes: NC_019748_1_1670063_1670905

5. L-Dehydroascorbate lactonohydrolase, EC 3.1.1.17, 3.1.1.18
   H2O + Dehydroascorbate → 2,3-Dioxo-L-gulonate  (cytosol)
   Genes: NC_019748_1_1670063_1670905